997879.7 (emmamglass/PATHGENN): Cysteine and methionine metabolism
Organism: Bacteroides fragilis CL03T12C07
24 reactions and 40 genes.
The model file names no subsystems; reactions are grouped by the subsystem or pathway that their identifiers have in BiGG, VMH, KEGG or MetaCyc, so a group may be only a fragment of its pathway.
Identifiers like bdo:EL88_24660 are KEGG genes, often of other species, which seem to stand in for this genome's matching genes.

- Acetyl-CoA + L-Serine <=> CoA + O-Acetyl-L-serine in the cytosol. Serine Acetyltransferase (EC 2.3.1.30), encoded by bdo:EL88_24660 or tol:TOL_2203 or bfr:BF2785 or bfr:BF0087 or mrs:Murru_1366 or vao:FA707_10095 or mpl:Mpal_1220.
- H2S + O-Acetyl-L-serine => Acetate + L-Cysteine in the cytosol. Cysteine Synthase (EC 2.5.1.47, 2.5.1.65), encoded by pfla:Pflav_073950 or bfs:BF9343_4247 or bfs:BF9343_3165 or ccel:CCDG5_1697.
- L-Cysteine + H2O => NH3 + Pyruvate + H+ + H2S in the cytosol. L-Cysteine Hydrogen-Sulfide-Lyase (Deaminating; Pyruvate-Forming) (EC 4.1.99.1, 4.4.1.1, 4.4.1.28), encoded by mfe:Mefer_1194 or bfg:BF638R_2189 or bfr:BF0990.
- L-Cystine + H2O <=> Thiocysteine + NH3 + Pyruvate in the cytosol. L-Cystine L-Cysteine-Lyase (Deaminating) (EC 4.4.1.1, 4.4.1.8), encoded by bfg:BF638R_2189 or bfr:BF0990.
- O-Acetyl-L-homoserine + H2S => Acetate + Homocysteine in the cytosol. O-Acetyl-L-Homoserine:Hydrogen Sulfide S-(3-Amino-3-Carboxypropyl)Transferase (EC 2.5.1.49, 4.2.99.10), encoded by bfs:BF9343_0873 or bfr:BF1406 or bfr:BF3545.
- Homocysteine + 5-Methyltetrahydropteroyltri-L-glutamate => Tetrahydropteroyltri-L-glutamate + L-Methionine in the cytosol. 5-Methyltetrahydropteroyltriglutamate---Homocysteine S-Methyltransferase (EC 2.1.1.14), encoded by bfs:BF9343_2611.
- 5-Methyltetrahydrofolate + Homocysteine <=> L-Methionine + Tetrahydrofolate in the cytosol. 5-Methyltetrahydrofolate:L-homocysteine S-methyltransferase (EC 2.1.1.13), encoded by dtu:Dtur_0729 or bfs:BF9343_2953 or daa:AKL17_2636 or glo:Glov_2133 or parc:CI960_12965.
- H2O + L-Methionine + trdox <=> L-Methionine S-oxide + trdrd in the cytosol. L-methionine:oxidized-thioredoxin S-oxidoreductase (EC 1.8.4.13, 1.8.4.14), encoded by bfs:BF9343_1792.
- H2O + ATP + L-Methionine => Phosphate + PPi + S-Adenosyl-L-methionine + H+ in the cytosol. Methionine Adenosyltransferase (EC 2.5.1.6), encoded by bfr:BF0061.
- DNA cytosine + S-Adenosyl-L-methionine <=> DNA 5-methylcytosine + S-Adenosyl-homocysteine + H+ in the cytosol. DNA (cytosine-5-)-methyltransferase (EC 2.1.1.37), encoded by cat:CA2559_00245 or esu:EUS_06770 or ank:AnaeK_3948.
- H2O + S-Adenosyl-homocysteine <=> S-Ribosylhomocysteine + Adenine in the cytosol. S-Adenosyl-L-homocysteine homocysteinylribohydrolase (EC 3.2.2.9), encoded by bfg:BF638R_3428.
- methylthioribose-1-phosphate + Adenine => 5-Methylthioadenosine + Phosphate in the cytosol. S-Methyl-5'-Thioadenosine:Phosphate S-Methyl-5-Thio-Alpha-D-Ribosyl-Transferase (EC 2.4.2.28), encoded by thef:E1B22_09150.
- H2O + 5-Methylthioadenosine <=> 5-Methylthio-D-ribose + Adenine in the cytosol. 5'-methylthioadenosine nucleosidase (EC 3.2.2.16, 3.2.2.9), encoded by bfg:BF638R_3428.
- H2O + S-Adenosyl-homocysteine <=> Homocysteine + Adenosine in the cytosol. ADENOSYLHOMOCYSTEINASE-RXN (EC 3.3.1.1), encoded by bfr:BF4468.
- S-Adenosyl-L-methionine + Homocysteine => S-Adenosyl-homocysteine + L-Methionine + H+ in the cytosol. S-Adenosyl-L-methionine:L-homocysteine S-methyltransferase (EC 2.1.1.10), encoded by ank:AnaeK_3324.
- Mercaptopyruvate + L-Glutamate <=> 2-Oxoglutarate + L-Cysteine in the cytosol. CGT (EC 2.6.1.1, 2.6.1.3), encoded by bfr:BF1588 or bfr:BF0595 or pfm:Pyrfu_0606.
- L-Cysteate + 2-Oxoglutarate <=> 3-Sulfopyruvate + L-Glutamate in the cytosol. L-Cysteate:2-oxoglutarate aminotransferase (EC 2.6.1.1), encoded by bfr:BF1588 or bfr:BF0595 or pfm:Pyrfu_0606.
- 3-Sulfinoalanine + 2-Oxoglutarate <=> 3-Sulfinopyruvate + L-Glutamate in the cytosol. 3-Sulfino-L-Alanine:2-Oxoglutarate Aminotransferase (EC 2.6.1.1), encoded by bfr:BF1588 or bfr:BF0595 or pfm:Pyrfu_0606.
- (2R)-3-Sulfolactate + NAD <=> NADH + H+ + 3-Sulfopyruvate in the cytosol. (R)-2-hydroxyacid:NAD+ oxidoreductase (EC 1.1.1.272, 1.1.1.337), encoded by bfg:BF638R_0537 or bfr:BF3978.
- (2R)-2-azaniumyl-4-{[(2R)-2-azaniumyl-2-carboxylatoethyl]sulfanyl}butanoate + H2O => NH3 + Pyruvate + Homocysteine in the cytosol. Beta-cystathionase (EC 4.4.1.8), encoded by bfg:BF638R_2189 or bfr:BF0990.
- L-Homoserine + Succinyl-CoA => O-Succinyl-L-homoserine + CoA in the cytosol. Homoserine O-Succinyltransferase (EC 2.3.1.46), encoded by bfs:BF9343_0524.
- Acetyl-CoA + L-Homoserine => CoA + O-Acetyl-L-homoserine in the cytosol. Acetyl-CoA:L-homoserine O-acetyltransferase (EC 2.3.1.31), encoded by bfs:BF9343_0524.
- 3-Sulfinoalanine + H+ <=> Sulfur dioxide + L-Alanine in the cytosol. 3-Sulfino-L-alanine 4-carboxy-lyase (EC 4.1.1.12), encoded by bfs:BF9343_1378.
- L-Serine <=> Dehydroalanine + H2O in the cytosol. L-Serine hydro-lyase (deaminating) (EC 4.3.1.17), encoded by bfr:BF1265.